De Novo Triacylglycerol Biosynthesis TG(19:0/i-24:0/i-18:0) (SMP0101772, PW102812)

Organism: Mus musculus
Category: Metabolic
Propagated by homology from PW034497

Summary
A triglyceride (TG, triacylglycerol, TAG, or triacylglyceride) is an ester derived from glycerol and three fatty acids. Triglycerides are the main constituents of body fat in humans and other animals, as well as vegetable fat. They are also present in the blood to enable the bidirectional transference of adipose fat and blood glucose from the liver, and are a major component of human skin oils (Wikipedia). De novo biosynthesis of triglycerides is also known as the phosphatidic acid pathway, and it is mainly associated with the liver and adipose tissue. All membrane-localized enzymes are coloured dark green in the image. First, dihydroxyacetone phosphate (or glycerone phosphate) from glycolysis is used by the cytosolic enzyme glycerol-3-phosphate dehydrogenase [NAD(+)] to synthesize sn-glycerol 3-phosphate. Second, the mitochondrial outer membrane enzyme glycerol-3-phosphate acyltransferase esterifies an acyl-group to the sn-1 position of sn-glycerol 3-phosphate to form 1-acyl-sn-glycerol 3-phosphate (lysophosphatidic acid or LPA). The next three steps are localized to the endoplasmic reticulum membrane. The enzyme 1-acyl-sn-glycerol-3-phosphate acyltransferase converts LPA into phosphatidic acid (1,2-diacyl-sn-glycerol 3-phosphate) by esterifying an acyl-group to the sn-2 position of the glycerol backbone. Next, magnesium-dependent phosphatidate phosphatase catalyzes the conversion of phosphatidic acid into diacylglycerol. Last, the enzyme diacylglycerol O-acyltransferase synthesizes triacylglycerol from diacylglycerol and a fatty acyl-CoA.

Reactions and transport
1. NADH + Dihydroxyacetone phosphate + Hydrogen Ion => NAD + Glycerol 3-phosphate; enzyme: Glycerol-3-phosphate dehydrogenase [NAD(+)], cytoplasmic (Gpd1)
2. Nonadecanoyl-CoA + Glycerol 3-phosphate => Coenzyme A + LPA(19:0/0:0); enzyme: Glycerol-3-phosphate acyltransferase 1, mitochondrial (Gpam)
3. Transport: LPA(19:0/0:0) [Mitochondrial Outer Membrane] => LPA(19:0/0:0) [Endoplasmic Reticulum Membrane]
4. Isotetracosanoyl-CoA + LPA(19:0/0:0) => Coenzyme A + PA(19:0/i-24:0); enzyme: 1-acyl-sn-glycerol-3-phosphate acyltransferase beta (Agpat2)
5. Water + PA(19:0/i-24:0) => DG(19:0/i-24:0/0:0) + Phosphate; enzyme: Phosphatidate phosphatase LPIN1 (Lpin1)
6. DG(19:0/i-24:0/0:0) + Isooctadecanoyl-CoA => TG(19:0/i-24:0/i-18:0) + Coenzyme A; enzyme: Diacylglycerol O-acyltransferase 1 (Dgat1)

Linked pathways
Glycolysis via Dihydroxyacetone phosphate

Proteins
Diacylglycerol O-acyltransferase 1 (Dgat1, Q9Z2A7); Glycerol-3-phosphate acyltransferase 1, mitochondrial (Gpam, Q61586); Phosphatidate phosphatase LPIN1 (Lpin1, Q91ZP3); 1-acyl-sn-glycerol-3-phosphate acyltransferase beta (Agpat2, Q8K3K7); Glycerol-3-phosphate dehydrogenase [NAD(+)], cytoplasmic (Gpd1, P13707)

Metabolites
Coenzyme A; DG(19:0/i-24:0/0:0); Dihydroxyacetone phosphate; Glycerol 3-phosphate; Hydrogen Ion; Isooctadecanoyl-CoA; Isotetracosanoyl-CoA; LPA(19:0/0:0); NAD; NADH; Nonadecanoyl-CoA; PA(19:0/i-24:0); Phosphate; TG(19:0/i-24:0/i-18:0); Water

References
PMID 8944226